KBase model GCF_000299335.2: Citrate cycle (TCA cycle)
Organism: Isoalcanivorax pacificus W11-5
11 reactions and 11 genes.
The model file names no subsystems; reactions are grouped by the subsystem or pathway that their identifiers have in BiGG, VMH, KEGG or MetaCyc, so a group may be only a fragment of its pathway.

reaction | equation | compartment | EC | gene rule | PMID
rxn00248_c0: (S)-malate:NAD+ oxidoreductase | NAD + L-Malate ⇌ NADH + Oxaloacetate + H+ | cytosol | 1.1.1.299, 1.1.1.37 | S7S_RS08730 | -
rxn00256_c0: acetyl-CoA:oxaloacetate C-acetyltransferase (thioester-hydrolysing) | H2O + Acetyl-CoA + Oxaloacetate → CoA + H+ + Citrate | cytosol | 2.3.3.1, 2.3.3.16, 2.3.3.3 | S7S_RS08005 | -
rxn00974_c0: citrate hydro-lyase (cis-aconitate-forming) | Citrate ⇌ H2O + cis-Aconitate | cytosol | 4.2.1.3, 4.2.1.4 | S7S_RS10005 or S7S_RS05820 | -
rxn01388_c0: isocitrate hydro-lyase (cis-aconitate-forming) | Isocitrate ⇌ H2O + cis-Aconitate | cytosol | 4.2.1.3 | S7S_RS10005 or S7S_RS05820 | -
rxn00285_c0: Succinate:CoA ligase (ADP-forming) | ATP + CoA + Succinate ⇌ ADP + Phosphate + Succinyl-CoA | cytosol | 6.2.1.5 | S7S_RS08050 and S7S_RS08045 | -
rxn01872_c0: succinyl-CoA:enzyme N6-(dihydrolipoyl)lysine S-succinyltransferase | Succinyl-CoA + Dihydrolipoamide ⇌ CoA + S-Succinyldihydrolipoamide | cytosol | 2.3.1.61 | S7S_RS08035 | -
rxn02376_c0: 3-Carboxy-1-hydroxypropyl-ThPP:lipoamde | Lipoamide + 3-Carboxy-1-hydroxypropyl-ThPP ⇌ TPP + S-Succinyldihydrolipoamide | cytosol | 1.2.4.2 | S7S_RS08030 | -
rxn00441_c0: 2-Oxoglutarate:Thiamin diphosphate 2-oxidoreductase(decarboxylating | 2-Oxoglutarate + TPP + H+ → CO2 + 3-Carboxy-1-hydroxypropyl-ThPP | cytosol | 1.2.4.2 | S7S_RS08030 | -
rxn00799_c0: (S)-malate hydro-lyase (fumarate-forming) | L-Malate ⇌ H2O + Fumarate | cytosol | 4.2.1.2 | S7S_RS06095 or S7S_RS18555 | -
rxn01387_c0: Isocitrate:NADP+ oxidoreductase (decarboxylating) | NADP + Isocitrate ⇌ NADPH + H+ + Oxalosuccinate | cytosol | 1.1.1.42 | S7S_RS08965 | -
rxn00199_c0: oxalosuccinate carboxy-lyase (2-oxoglutarate-forming) | H+ + Oxalosuccinate → CO2 + 2-Oxoglutarate | cytosol | 1.1.1.42, 4.1.1.- | S7S_RS08965 | -